A KEGG organism pathway
Organism: Diaphorobacter sp. JS3051 (Prokaryotes > Bacteria > Betaproteobacteria > Diaphorobacter)
Derived from the reference map by orthology, which does not show that the pathway is active here.
Only part of this genome's gene assignments is listed here.

## Reaction sequence 1
1. L-Glutamate => gamma-L-Glutamyl-L-cysteine. ATP + L-Glutamate + L-Cysteine <=> ADP + Orthophosphate + gamma-L-Glutamyl-L-cysteine (R00894, EC 6.3.2.2). Catalysed by glutamate---cysteine ligase / carboxylate-amine ligase: I3K84_11245.
2. gamma-L-Glutamyl-L-cysteine => Glutathione. ATP + gamma-L-Glutamyl-L-cysteine + Glycine <=> ADP + Orthophosphate + Glutathione (R00497, EC 6.3.2.3). Catalysed by glutathione synthase: gshB (I3K84_14610).

## Further reactions
* NADPH + Glutathione disulfide => NADP+ + Glutathione. 2 Glutathione + NADP+ <=> Glutathione disulfide + NADPH + H+ (R00115, EC 1.8.1.7). Catalysed by glutathione reductase (NADPH): gorA (I3K84_16140).
* Cys-Gly => Glycine + L-Cysteine. Cys-Gly + H2O <=> L-Cysteine + Glycine (R00899, EC 3.4.11.2). Catalysed by aminopeptidase N: pepN (I3K84_01895).
* R-S-Cysteinylglycine => S-Substituted L-cysteine + Glycine. R-S-Cysteinylglycine + H2O <=> S-Substituted L-cysteine + Glycine (R04951, EC 3.4.11.2). Catalysed by aminopeptidase N: pepN.
* Glutathione => Glutathione disulfide. 2 Glutathione + ROOH <=> Glutathione disulfide + H2O + ROH (R12578, EC 1.11.1.27). Catalysed by glutaredoxin/glutathione-dependent peroxiredoxin: I3K84_11590.
* NADP+ => NADPH. beta-D-Glucose 6-phosphate + NADP+ <=> D-Glucono-1,5-lactone 6-phosphate + NADPH + H+ (R02736, EC 1.1.1.363, 1.1.1.49). Catalysed by glucose-6-phosphate 1-dehydrogenase: zwf (I3K84_09535).

The pathway described above: Glutathione metabolism - Diaphorobacter sp. JS3051
KEGG pathway dis00480
Class: Metabolism > Metabolism of other amino acids
